YL31 (AGStecher/OMM12-Resource): molybdenum cofactor biosynthesis
Organism: Flavonifractor plautii
3 reactions and 14 genes.

reaction | equation | compartment | EC | gene rule | PMID
ATP phosphohydrolase (protein-secreting) | H2O + ATP → Phosphate + H+ + ADP | cytosol | 7.1.2.2, 3.6.3.14 | ((QQR05040_1 or QQR05114_1 or QQR07671_1 or QQR07734_1) and QQR05116_1) or QQR04341_1 or QQR04869_1 or QQR05508_1 or QQR06200_1 | -
ABC-type manganese permease complex | H2O [cytosol] + ATP [cytosol] + Mn2+ [extracellular space] → Phosphate [cytosol] + H+ [cytosol] + ADP [cytosol] + Mn2+ [cytosol] | several | 3.6.3.35, 3.A.1.15.-, 7.2.2.c | QQR05403_1 or QQR06456_1 or QQR07416_1 or QQR07568_1 | -
ATP phosphohydrolase (molybdate-importing) | H2O [cytosol] + ATP [cytosol] + Molybdate [extracellular space] → Phosphate [cytosol] + H+ [cytosol] + ADP [cytosol] + Molybdate [cytosol] | several | 3.6.3.29, 3.A.1.8.- | QQR05508_1 or QQR05656_1 | -